beta-alanine biosynthesis II in an organism or community that the file does not name
Subsystem of bin_009 (David-Lee86/min-com-choc), a genome-scale metabolic model of an organism or community that the file does not name. It holds 6 reactions and 1 gene.

- CoA + propanoate + ATP → propanoyl-CoA + diphosphate + AMP in the cytosol. Propanoate:CoA ligase (AMP-forming), no gene assigned.
- propanoyl-CoA + an oxidized electron-transfer flavoprotein + H+ → acryloyl-CoA + a reduced electron-transfer flavoprotein in the cytosol. PROPCOASYN-RXN, no gene assigned.
- 3-hydroxypropanoyl-CoA ⇌ acryloyl-CoA + H2O in the cytosol. 3-Hydroxypropionyl-CoA hydro-lyase, no gene assigned.
- 3-hydroxypropanoyl-CoA + H2O → H+ + 3-hydroxypropanoate + CoA in the cytosol. rxn02261, no gene assigned.
- 3-hydroxypropanoate + NAD+ ⇌ 3-oxopropanoate + NADH + H+ in the cytosol. 3-hydroxypropanoate:NAD+ oxidoreductase, no gene assigned.
- 3-oxopropanoate + L-alanine ⇌ β-alanine + pyruvate in the cytosol. L-Alanine:3-oxopropanoate aminotransferase, encoded by bin_009_contig24_14564_15832_-.